Organism: Saccharomyces cerevisiae S288C
Source: YMDB

## Proteins
Probable 1-acyl-sn-glycerol-3-phosphate acyltransferase (SLC1, YDL052C, P33333); Glycerol-3-phosphate O-acyltransferase 1 (GPT1, YBL011W, P32784); Glycerol-3-phosphate O-acyltransferase 2 (GPT2, YKR067W, P36148); Lysophospholipid acyltransferase (ALE1, YOR175C, Q08548); CDP-diacylglycerol--glycerol-3-phosphate 3-phosphatidyltransferase (PGS1, YCL004W, P25578); Phosphatidate cytidylyltransferase (CDS1, YBR029C, P38221); Cardiolipin synthase (CRD1, YDL142C, Q07560); Lipase 5 (TGL5, YOR081C, Q12043); Lipase 4 (TGL4, YKR089C, P36165); Phosphatidylglycerophosphatase GEP4, mitochondrial (GEP4, YHR100C, P38812); Taz1p (N1NWI7); Cld1p (N1P9W4); Mitochondrial distribution and morphology protein 35 (MDM35, YKL053C-A, O60200); Mitochondrial distribution and morphology protein 10 (MDM10, YAL010C, P18409); Maintenance of mitochondrial morphology protein 1 (MMM1, YLL006W, P41800); Mitochondrial distribution and morphology protein 34 (MDM34, YGL219C, P53083); Phosphatidate cytidylyltransferase, mitochondrial (TAM41, YGR046W, P53230); Protein UPS1, mitochondrial (UPS1, YLR193C, Q05776); Lysophosphatidic acid:oleoyl-CoA acyltransferase 1 (LOA1, YPR139C, Q06508); Mitochondrial distribution and morphology protein 12 (MDM12, YOL009C, Q92328)

## Metabolites
Coenzyme A; Glycerol 3-phosphate; Pyrophosphate; LPA(16:0/0:0); Cytidine triphosphate; Palmityl-CoA; Dihydroxyacetone phosphate; Cytidine monophosphate; NADPH; NADP; hexadec-2-enoyl-CoA; palmitoyl-CoA; hydron; water; phosphate; PA(16:0/16:1(9Z)); CL(10:0/16:1(9Z)/20:0/20:1(13Z)); 1-MLCL(0:0/10:0/16:1(9Z)/20:0); 2-MLCL(10:0/16:1(9Z)/20:0/0:0); CDP-DG(10:0/16:1(9Z)); CDP-DG(20:0/20:1(13Z)); PA(10:0/16:1(9Z)); PGP(16:0/16:0); PG(16:0/16:0); Glycerone phosphate

## Reactions of these enzymes among the pathway's metabolites
1. PA(10:0/16:1(9Z)) + Hydrogen Ion + Cytidine triphosphate => Pyrophosphate + CDP-DG(10:0/16:1(9Z)); enzyme: Phosphatidate cytidylyltransferase (CDS1), Phosphatidate cytidylyltransferase, mitochondrial (TAM41)
2. CDP-DG(10:0/16:1(9Z)) + Glycerol 3-phosphate => PGP(16:0/16:0) + Hydrogen Ion + Cytidine monophosphate; enzyme: CDP-diacylglycerol--glycerol-3-phosphate 3-phosphatidyltransferase (PGS1)
3. PGP(16:0/16:0) + water => phosphate + PG(16:0/16:0); enzyme: Phosphatidylglycerophosphatase GEP4, mitochondrial (GEP4)
4. PG(16:0/16:0) + CDP-DG(20:0/20:1(13Z)) => Cytidine monophosphate + Hydrogen Ion + CL(10:0/16:1(9Z)/20:0/20:1(13Z)); enzyme: Cardiolipin synthase (CRD1)
5. CL(10:0/16:1(9Z)/20:0/20:1(13Z)) => 1-MLCL(0:0/10:0/16:1(9Z)/20:0); enzyme: Cld1p (N1P9W4)
6. 2-MLCL(10:0/16:1(9Z)/20:0/0:0) => CL(10:0/16:1(9Z)/20:0/20:1(13Z)); enzyme: Taz1p (N1NWI7)

Pathway: Cardiolipin Biosynthesis CL(10:0/16:1(9Z)/20:0/20:1(13Z)) (PW005563)